De Novo Triacylglycerol Biosynthesis TG(18:3(6Z,9Z,12Z)/22:1(13Z)/24:1(15Z)) (SMP0091065, PW092085)

Organism: Rattus norvegicus
Category: Metabolic

Description:
A triglyceride (TG, triacylglycerol, TAG, or triacylglyceride) is an ester derived from glycerol and three fatty acids. Triglycerides are the main constituents of body fat in humans and other animals, as well as vegetable fat. They are also present in the blood to enable the bidirectional transference of adipose fat and blood glucose from the liver, and are a major component of human skin oils (Wikipedia). De novo biosynthesis of triglycerides is also known as the phosphatidic acid pathway, and it is mainly associated with the liver and adipose tissue. All membrane-localized enzymes are coloured dark green in the image. First, dihydroxyacetone phosphate (or glycerone phosphate) from glycolysis is used by the cytosolic enzyme glycerol-3-phosphate dehydrogenase [NAD(+)] to synthesize sn-glycerol 3-phosphate. Second, the mitochondrial outer membrane enzyme glycerol-3-phosphate acyltransferase esterifies an acyl-group to the sn-1 position of sn-glycerol 3-phosphate to form 1-acyl-sn-glycerol 3-phosphate (lysophosphatidic acid or LPA). The next three steps are localized to the endoplasmic reticulum membrane. The enzyme 1-acyl-sn-glycerol-3-phosphate acyltransferase converts LPA into phosphatidic acid (1,2-diacyl-sn-glycerol 3-phosphate) by esterifying an acyl-group to the sn-2 position of the glycerol backbone. Next, magnesium-dependent phosphatidate phosphatase catalyzes the conversion of phosphatidic acid into diacylglycerol. Last, the enzyme diacylglycerol O-acyltransferase synthesizes triacylglycerol from diacylglycerol and a fatty acyl-CoA.

Proteins:
Glycerol-3-phosphate dehydrogenase [NAD(+)] (Gpd1l, D3ZAP9); Glycerol-3-phosphate acyltransferase 2, mitochondrial (Gpat2, D3ZI76); 1-acylglycerol-3-phosphate O-acyltransferase 1; Lipin 2; Diacylglycerol O-acyltransferase 1 (Dgat1, Q9ERM3)

Metabolites:
Coenzyme A; DG(18:3(6Z,9Z,12Z)/22:1(13Z)/0:0); Dihydroxyacetone phosphate; Erucoyl-CoA; Glycerol 3-phosphate; Hydrogen Ion; LPA(18:3(6Z,9Z,12Z)/0:0); NAD; NADH; Nervonoyl-CoA; PA(18:3(6Z,9Z,12Z)/22:1(13Z)); Phosphate; TG(18:3(6Z,9Z,12Z)/22:1(13Z)/24:1(15Z)); Water; gamma-Linolenoyl-CoA

Reactions:
1. NADH + Dihydroxyacetone phosphate + Hydrogen Ion => NAD + Glycerol 3-phosphate; catalysed by Glycerol-3-phosphate dehydrogenase [NAD(+)], cytoplasmic (Gpd1l)
2. gamma-Linolenoyl-CoA + Glycerol 3-phosphate => Coenzyme A + LPA(18:3(6Z,9Z,12Z)/0:0); catalysed by Glycerol-3-phosphate acyltransferase 2, mitochondrial (Gpat2)
3. Transport: LPA(18:3(6Z,9Z,12Z)/0:0) [Mitochondrial Outer Membrane] => LPA(18:3(6Z,9Z,12Z)/0:0) [Endoplasmic Reticulum Membrane]
4. LPA(18:3(6Z,9Z,12Z)/0:0) + Erucoyl-CoA => Coenzyme A + PA(18:3(6Z,9Z,12Z)/22:1(13Z)); catalysed by 1-acylglycerol-3-phosphate O-acyltransferase 1
5. Water + PA(18:3(6Z,9Z,12Z)/22:1(13Z)) => DG(18:3(6Z,9Z,12Z)/22:1(13Z)/0:0) + Phosphate; catalysed by Lipin 2
6. Nervonoyl-CoA + DG(18:3(6Z,9Z,12Z)/22:1(13Z)/0:0) => Coenzyme A + TG(18:3(6Z,9Z,12Z)/22:1(13Z)/24:1(15Z)); catalysed by Diacylglycerol O-acyltransferase (Dgat1)

Linked pathways:
Glycolysis via Dihydroxyacetone phosphate